AGORA 1.03 Rhodococcus rhodochrous ATCC 21198: Miscellaneous
Organism: Rhodococcus rhodochrous ATCC 21198
3 reactions and 6 genes.

- CO2 + H2O <=> H+ + Bicarbonate in the cytosol. Carboxylic Acid Dissociation, encoded by g.214743.CDS.116 or g.214743.CDS.1377.
- H2O + triphosphate(5-) => H+ + phosphate + Diphosphate in the cytosol. Inorganic Triphosphatase (EC 3.6.1.25), no gene assigned.
- Hydrogen peroxide + methanol => formaldehyde + 2 H2O in the cytosol. Peroxidase (Multiple Substrates) (EC 1.11.1.21, 1.11.1.6, 1.11.1.7), encoded by (g.214743.CDS.4209 or g.214743.CDS.2297 or g.214743.CDS.52 or g.214743.CDS.5016) or g.214743.CDS.2297.

Genes: g.214743.CDS.116, g.214743.CDS.1377, g.214743.CDS.4209, g.214743.CDS.2297, g.214743.CDS.52, g.214743.CDS.5016